One subsystem of KBase model GCF_000737575.1, a genome-scale metabolic model of Synechococcus sp. KORDI-49: 3 reactions and 3 genes.
The model file names no subsystems; reactions are grouped by the subsystem or pathway that their identifiers have in BiGG, VMH, KEGG or MetaCyc, so a group may be only a fragment of its pathway.

1. 6-Carboxyhexanoyl-CoA:L-alanine C-carboxyhexanoyltransferase (decarboxylating), EC 2.3.1.47
   L-Alanine + H+ + Pimeloyl-CoA => CoA + CO2 + 8-Amino-7-oxononanoate  (cytosol)
   Genes: KR49_RS04905
   KEGG R03210

2. S-Adenosyl-L-methionine:8-amino-7-oxononanoate aminotransferase, EC 2.6.1.62
   S-Adenosyl-L-methionine + 8-Amino-7-oxononanoate <=> 7-8-Diaminononanoate + S-Adenosyl-4-methylthio-2-oxobutanoate  (cytosol)
   Genes: KR49_RS04930
   KEGG R03231

3. 7,8-Diaminononanoate:carbon-dioxide cyclo-ligase, EC 6.3.3.3
   ATP + CO2 + 7-8-Diaminononanoate => ADP + Phosphate + 3 H+ + Dethiobiotin  (cytosol)
   Genes: KR49_RS04920
   KEGG R03182

Subsystem: Biotin metabolism